One subsystem of AGORA2 Campylobacter jejuni subsp jejuni 53161, a genome-scale metabolic model of Campylobacter jejuni subsp jejuni 53161, version 2.01: 22 reactions and 17 genes.

1. alcophosphamide:NAD+ oxidoreductase
   Aldophosphamide + H+ + NADH <=> Alcophosphamide + NAD+  (cytosol)
   Genes: CJE14_RS02735 or WP_002799274.1

2. 2-carboxybenzaldehyde dehydrogenase
   H2O + NAD+ + o-Formylbenzoic acid <=> 2 H+ + NADH + Phthalate  (cytosol)
   Genes: CJE14_RS04380 or WP_002868665.1

3. cyclohexane-1,2-dione acylhydrolase (decyclizing)
   6-Oxohexanoate + H+ <=> Cyclohexan-1,2-dione + H2O  (cytosol)
   Genes: WP_002853085.1

4. cis-3-Chloro-2-propene-1-ol:NAD+ oxidoreductase
   cis-3-Chloro-2-propene-1-ol + NAD+ <=> cis-3-Chloroallyl aldehyde + H+ + NADH  (cytosol)
   Genes: WP_002799274.1 or CJE14_RS02735

5. 5-deoxy-5-fluorocytidine aminohydrolase
   5-Deoxy-5-fluorocytidine + H2O + H+ <=> 5-Deoxy-5-fluorouridine + Ammonium  (cytosol)
   Genes: CJE14_RS01925

6. formaldehyde:NAD+ oxidoreductase (mycothiol-formylating)
   formaldehyde + Mycothiol + NAD+ <=> H+ + NADH + S-Formylmycothiol  (cytosol)
   Genes: WP_002868665.1 or CJE14_RS04380

7. ATP:5-fluorodeoxyuridine 5-phosphotransferase
   5-Fluorodeoxyuridine + ATP <=> 5-Fluorodeoxyuridine monophosphate + ADP  (cytosol)
   Genes: WP_002875994.1

8. 5-fluorouridine monophosphate:diphosphate phospho-alpha-D-ribosyl-transferase
   5-Fluorouracil + H+ + 5-Phospho-alpha-D-ribose 1-diphosphate <=> 5-Fluorouridine monophosphate + Diphosphate  (cytosol)
   Genes: CJE14_RS03685 or WP_002857257.1

9. ATP:guanidinoethyyl-methyl-phosphate phosphotransferase
   ATP + Guanidinoethyl methyl phosphate <=> ADP + H+ + N-Phosphoguanidinoethyl methyl phosphate  (cytosol)
   Genes: WP_002859644.1 or CJE14_RS07135

10. Trichloroethanol:NAD+ Oxidoreductase, EC 1.1.1.1
   Chloral Hydrate + H+ + NADH => Trichloroethanol + H2O + NAD+  (cytosol)
   Genes: WP_002799274.1 or CJE14_RS02735

11. 4-Hydroxymethylsalicylaldehyde: NAD+ Oxidoreductase
   2-Hydroxy-4-hydroxymethyl-benzaldehyde + H2O + NAD+ <=> 4-Hydroxymethylsalicylate + 2 H+ + NADH  (cytosol)
   Genes: CJE14_RS04380 or WP_002868665.1

12. 1-Hydroxy-2-naphthaldehyde: NAD+ Oxidoreductase
   1-Hydroxy-2-naphthaldehyde + H2O + NAD+ <=> 1-Hydroxy-2-naphthoate + 2 H+ + NADH  (cytosol)
   Genes: CJE14_RS04380 or WP_002868665.1

13. 4-hydroxy-5-phenyltetrahydro-1,3-oxazin-2-one:NAD+ oxidoreductase
   4-Hydroxy-5-phenyltetrahydro-1,3-oxazin-2-one + NAD+ <=> 5-Phenyl-1,3-oxazinane-2,4-dione + H+ + NADH  (cytosol)
   Genes: WP_002799274.1 or CJE14_RS02735

14. ATP:5-methyldeoxycytidine-5-phosphate phosphotransferase
   ATP + Deoxy-5-methylcytidylate <=> 5-Methyldeoxycytidine diphosphate + ADP  (cytosol)
   Genes: WP_002858454.1

15. 3-Methylsalicylaldehyde: NAD+ Oxidoreductase
   H2O + 2-Hydroxy-3-methylbenzaldehyde + NAD+ <=> 3-Methylsalicylate + 2 H+ + NADH  (cytosol)
   Genes: CJE14_RS04380 or WP_002868665.1

16. 1-Naphthaldehyde: NAD+ Oxidoreductase
   1-Naphthaldehyde + H2O + NAD+ <=> alpha-Naphthoic acid + 2 H+ + NADH  (cytosol)
   Genes: CJE14_RS04380 or WP_002868665.1

17. 2-Naphthaldehyde: NAD+ Oxidoreductase
   2-Naphthaldehyde + H2O + NAD+ <=> beta-Naphthoic acid + 2 H+ + NADH  (cytosol)
   Genes: CJE14_RS04380 or WP_002868665.1

18. Pentanamide amidohydrolase
   H2O + Pentanamide <=> Valeric Acid + Ammonium  (cytosol)
   Genes: WP_002851148.1 or WP_002858255.1

19. 2-phenyl-1,3-propanediol monocarbamate:NAD+ oxidoreductase
   2-Phenyl-1,3-propanediol monocarbamate + NAD+ <=> 3-Carbamoyl-2-phenylpropionaldehyde + H+ + NADH  (cytosol)
   Genes: WP_002799274.1 or CJE14_RS02735

20. trans-3-Chloro-2-propene-1-ol:NAD+ oxidoreductase
   NAD+ + trans-3-Chloro-2-propene-1-ol <=> H+ + NADH + trans-3-Chloroallyl aldehyde  (cytosol)
   Genes: CJE14_RS02735 or WP_002799274.1

21. 6-thioinosine 5-monophosphate:NAD+ oxidoreductase
   6-Thioinosine 5-monophosphate + H2O + NAD+ <=> 6-Thioxanthine 5-monophosphate + H+ + NADH  (cytosol)
   Genes: WP_002856408.1

22. ATP:viomycin O-phosphotransferase
   ATP + Viomycin <=> ADP + H+ + O-Phosphoviomycin  (cytosol)
   Genes: WP_002876164.1 or CJE14_RS03160

Genes: CJE14_RS02735, WP_002799274.1, CJE14_RS04380, WP_002868665.1, WP_002853085.1, CJE14_RS01925, WP_002875994.1, CJE14_RS03685, WP_002857257.1, WP_002859644.1, CJE14_RS07135, WP_002858454.1, WP_002851148.1, WP_002858255.1, WP_002856408.1, WP_002876164.1, CJE14_RS03160

Subsystem: Xenobiotics metabolism